# Vancomycin resistance - Clostridium tetani E88
KEGG pathway ctc01502
Organism: Clostridium tetani E88 (Prokaryotes > Bacteria > Clostridia > Clostridium)
Projected from a reference pathway through KEGG orthologs, so not all of it need apply to this organism.
Class: Human Diseases > Drug resistance: antimicrobial

Genes
  CTC_00805: two-component response regulator [K18349]
  CTC_00291: D-alanine--D-alanine ligase [K01921; EC 6.3.2.4]
  CTC_00683: D-alanine--D-alanine ligase [K01921; EC 6.3.2.4]
  CTC_02513: alanine racemase [K01775; EC 5.1.1.1]
  CTC_01631: UDP-N-acetylmuramoylalanyl-D-glutamyl-2,6-diaminopimelate--D-alanyl-D-alanyl ligase [K01929; EC 6.3.2.10]
  CTC_01630: phospho-N-acetylmuramoyl-pentapeptide-transferase [K01000; EC 2.7.8.13]
  CTC_01743: UDP-N-acetylglucosamine--N-acetylmuramyl-(pentapeptide) pyrophosphoryl-undecaprenol N-acetylglucosamine transferase [K02563; EC 2.4.1.227]
